One subsystem of AGORA2 Escherichia coli H252, a genome-scale metabolic model of Escherichia coli H252, version 2.01: 5 reactions and 8 genes.

1. Propanoate:CoA ligase (AMP-forming) irreversible
   ATP + proton + Propionate => Propinol adenylate + Diphosphate  (cytosol)
   Genes: ERKG_RS08415 or WP_000078225.1

2. Propinol Adenylate:Coa Ligase (AMP-Forming) Ec:6.2.1.17 Ec:6.2.1.1
   Propinol adenylate + Coenzyme A <=> AMP + proton + Propanoyl-CoA  (cytosol)
   Genes: WP_000078225.1 or ERKG_RS08415

3. ATP:(R)-Glycerate 3-Phosphotransferase Ec:2.7.1.31
   ATP + D-glycerate => 3-Phospho-D-glycerate + ADP + proton  (cytosol)
   Genes: (WP_001350613.1 or ERKG_RS21220) or (ERKG_RS04505 or WP_001296097.1 or ERKG_RS19065)

4. Isocitrate:NADP+ Oxidoreductase (Decarboxylating) Ec:1.1.1.42
   Isocitrate + Nicotinamide adenine dinucleotide phosphate <=> oxalatosuccinate(3-) + proton + Nicotinamide adenine dinucleotide phosphate - reduced  (cytosol)
   Genes: ERKG_RS24145

5. Oxalosuccinate:NADP+ Oxidoreductase (Decarboxylating) Ec:1.1.1.42
   oxalatosuccinate(3-) + proton => 2-Oxoglutarate + Carbon dioxide  (cytosol)
   Genes: ERKG_RS24145

Genes: ERKG_RS24145, WP_000078225.1, ERKG_RS08415, WP_001350613.1, ERKG_RS21220, ERKG_RS04505, WP_001296097.1, ERKG_RS19065

Subsystem: Unassigned